L-serine biosynthesis I in an organism or community that the file does not name
Subsystem of L_lactis_310 (DriesClose/Validation-PaRMMoSaHN), a genome-scale metabolic model of an organism or community that the file does not name. It holds 4 reactions and 2 genes.

1. O-phospho-L-serine phosphohydrolase (rxn00420_c0), EC 3.1.3.3
   H2O + phosphoserine => Phosphate + L-Serine  (cytosol)
   Genes: MAHDIM_03525
   KEGG R00582; MetaNetX MNXR103260

2. D-O-Phosphoserine phosphohydrolase (rxn02046_c0), EC 3.1.3.3
   H2O + D-O-Phosphoserine => Phosphate + D-Serine  (cytosol)
   Genes: MAHDIM_03525
   KEGG R02853; MetaNetX MNXR103265

3. 3-Phosphoserine:2-oxoglutarate aminotransferase (rxn02914_c0), EC 2.6.1.52
   2-Oxoglutarate + phosphoserine <=> L-Glutamate + 3-Phosphonooxypyruvate  (cytosol)
   Genes: MAHDIM_03515
   KEGG R04173; MetaNetX MNXR103225

4. O-Phospho-4-hydroxy-L-threonine:2-oxoglutarate aminotransferase (rxn03445_c0), EC 2.6.1.52
   2-Oxoglutarate + 4-(Phosphonooxy)-threonine <=> L-Glutamate + 2-Oxo-3-hydroxy-4-phosphobutanoate  (cytosol)
   Genes: MAHDIM_03515
   KEGG R05085; MetaNetX MNXR102169

Genes: MAHDIM_03525, MAHDIM_03515